Transport, solvent extrusion in an organism or community that the file does not name
Subsystem of SRR9219822.asm1 (Gibbons-Lab/2021_microbiome_course_data), a genome-scale metabolic model of an organism or community that the file does not name. It holds 18 reactions and 10 genes.
The model file names no subsystems; reactions are grouped by the subsystem or pathway that their identifiers have in BiGG, VMH, KEGG or MetaCyc, so a group may be only a fragment of its pathway.

1. Ampicilin  transport out via proton antiport TtgABC system  cytoplasmexternal (APCt5)
   Ampicillin [cytosol] + H+ [periplasm] -> Ampicillin [extracellular space] + H+ [cytosol]
   Genes: (k141_149_24 and k141_149_25 and k141_149_26) or (k141_180_13 and k141_286_17 and k141_286_18)

2. Ampicilin  transport out via proton antiport TtgABC system  periplasmexternal (APCt6)
   Ampicillin [periplasm] + H+ [periplasm] -> Ampicillin [extracellular space] + H+ [cytosol]
   Genes: (k141_149_24 and k141_149_25 and k141_149_26) or (k141_180_13 and k141_286_17 and k141_286_18)

3. Chloramphenicol extrusion (CMt2ex)
   Chloramphenicol [cytosol] + H+ [periplasm] -> Chloramphenicol [extracellular space] + H+ [cytosol]
   Genes: (k141_149_24 and k141_149_25 and k141_149_26) or (k141_180_13 and k141_286_17 and k141_286_18)

4. Chloramphenicol extrusion via ABC system (CMtexabc)
   ATP [cytosol] + Chloramphenicol [cytosol] + H2O [cytosol] -> ADP [cytosol] + Chloramphenicol [extracellular space] + H+ [cytosol] + Phosphate [cytosol]
   Genes: k141_297_10

5. Formaldehyde extrusion pump (FALDep)
   Formaldehyde [cytosol] + H+ [periplasm] -> Formaldehyde [extracellular space] + H+ [cytosol]
   Genes: k141_170_18 and k141_286_18

6. Formaldehyde extrusion  pp (FALDtpp2)
   Formaldehyde [cytosol] + H+ [periplasm] -> Formaldehyde [periplasm] + H+ [cytosol]
   Genes: k141_8_19

7. Indole transport out via proton antiport  cytosolexternal (INDOLEt5)
   H+ [periplasm] + Indole [cytosol] -> H+ [cytosol] + Indole [extracellular space]
   Genes: (k141_149_24 and k141_149_25 and k141_149_26) or (k141_180_13 and k141_286_17 and k141_286_18)

8. Indole transport out via proton antiport  periplasmexternal (INDOLEt6)
   H+ [periplasm] + Indole [periplasm] -> H+ [cytosol] + Indole [extracellular space]
   Genes: (k141_149_24 and k141_149_25 and k141_149_26) or (k141_180_13 and k141_286_17 and k141_286_18)

9. M xylene  transport out via proton antiport  cytosolexternal (MXYLt5)
   H+ [periplasm] + M-Xylene [cytosol] -> H+ [cytosol] + M-Xylene [extracellular space]
   Genes: (k141_149_24 and k141_149_25 and k141_149_26) or (k141_180_13 and k141_286_17 and k141_286_18)

10. M xylene transport out via proton antiport  periplasmexternal (MXYLt6)
   H+ [periplasm] + M-Xylene [periplasm] -> H+ [cytosol] + M-Xylene [extracellular space]
   Genes: (k141_149_24 and k141_149_25 and k141_149_26) or (k141_180_13 and k141_286_17 and k141_286_18)

11. Phenylethanol extrusiont via ABC system (PEALtabc)
   ATP [cytosol] + H2O [cytosol] + Phenylethyl alcohol [cytosol] -> ADP [cytosol] + H+ [cytosol] + Phenylethyl alcohol [extracellular space] + Phosphate [cytosol]
   Genes: k141_297_10

12. P xylene  transport out via proton antiport  cytosolexternal (PXYLt5)
   H+ [periplasm] + P-methyltoluene [cytosol] -> H+ [cytosol] + P-methyltoluene [extracellular space]
   Genes: (k141_149_24 and k141_149_25 and k141_149_26) or (k141_180_13 and k141_286_17 and k141_286_18)

13. P xylene transport out via proton antiport  periplasmexternal (PXYLt6)
   H+ [periplasm] + P-methyltoluene [periplasm] -> H+ [cytosol] + P-methyltoluene [extracellular space]
   Genes: (k141_149_24 and k141_149_25 and k141_149_26) or (k141_180_13 and k141_286_17 and k141_286_18)

14. Toluene  transport out via proton antiport  cytosolexternal (TOLt5)
   H+ [periplasm] + Toluene [cytosol] -> H+ [cytosol] + Toluene [extracellular space]
   Genes: (k141_149_24 and k141_149_25 and k141_149_26) or (k141_180_13 and k141_286_17 and k141_286_18)

15. Toluene  transport out via proton antiport  cytosolperiplasm (TOLt7)
   H+ [periplasm] + Toluene [cytosol] -> H+ [cytosol] + Toluene [periplasm]
   Genes: k141_207_30

16. Toluene transport out via proton antiport  periplasmexternal (TOLt6)
   H+ [periplasm] + Toluene [periplasm] -> H+ [cytosol] + Toluene [extracellular space]
   Genes: (k141_149_24 and k141_149_25 and k141_149_26) or (k141_180_13 and k141_286_17 and k141_286_18)

17. Tetracycline transport via TtgABC  system (TTRCYCt5)
   H+ [periplasm] + Tetracycline [cytosol] -> H+ [cytosol] + Tetracycline [extracellular space]
   Genes: (k141_149_24 and k141_149_25 and k141_149_26) or (k141_180_13 and k141_286_17 and k141_286_18)

18. Tetracycline Efflux  MSF (TTRCYCt7pp)
   H+ [periplasm] + Tetracycline [cytosol] -> H+ [cytosol] + Tetracycline [periplasm]
   Genes: k141_207_30